Reactions with no subsystem in Escherichia coli M8 (genome 1392854.3) (part 3 of 4)
Subsystem of BiGGr 1392854_3, a genome-scale metabolic model of Escherichia coli M8 (genome 1392854.3). It holds 580 reactions and 253 genes.

reaction | equation | compartment | EC | gene rule | PMID
__Ecoli_panGEMs__O16GALFT: Galactofuranosyltransferase (LPS O16 antigen biosynthesis) | Glucosyl-O-acetyl-rhamanosyl-N-acetylglucosamyl-undecaprenyl diphosphate + UDP-alpha-D-galactofuranose(2-) → Galactofuranosyl-glucosyl-O-acetyl-rhamanosyl-N-acetylglucosamyl-undecaprenyl diphosphate + hydron + UDP(3-) | cytosol | - | GAP | -
__Ecoli_panGEMs__O16GLCT2: Glucosyltransferase II (LPS O16 antigen biosynthesis) | Galactofuranosyl-glucosyl-O-acetyl-rhamanosyl-N-acetylglucosamyl-undecaprenyl diphosphate + UDP-alpha-D-glucose(2-) → hydron + O16 antigen undecaprenyl diphosphate + UDP(3-) | cytosol | - | - | -
__Ecoli_panGEMs__PUACGAMS: Poly-?-1,6-N-acetyl-D-glucosamine synthase | Poly-?-1,6-N-acetyl-D-glucosamine + UDP(3-) ⇌ UDP-N-acetyl-alpha-D-glucosamine(2-) | cytosol | - | MCKOFHNF_01154 and MCKOFHNF_01155 | -
__Ecoli_panGEMs__APH140: Acylphosphatase (C14:0) | H2O + Tetradecanoyl-phosphate (n-C14:0) → 2 hydron + phosphate + tetradecanoate | cytosol | - | MCKOFHNF_01100 | -
__Ecoli_panGEMs__2AGPEAT140: 2-acyl-glycerophospho-ethanolamine acyltransferase (n-C14:0) | PE(0:0/14:0) + ATP(4-) + tetradecanoate → adenosine 5'-monophosphate(2-) + Phosphatidylethanolamine (ditetradecanoyl, n-C14:0) + diphosphate(3-) | cytosol | - | MCKOFHNF_03196 | -
__Ecoli_panGEMs__2AGPGAT140: 2-acyl-glycerophospho-glycerol acyltransferase (n-C14:0) | 2-Acyl-sn-glycero-3-phosphoglycerol (n-C14:0) + ATP(4-) + tetradecanoate → adenosine 5'-monophosphate(2-) + Phosphatidylglycerol (ditetradecanoyl, n-C14:0) + diphosphate(3-) | cytosol | - | MCKOFHNF_03196 | -
__Ecoli_panGEMs__LPLIPAL2ATG140: Lysophospholipase L2 (acyltransferase, 2-acyl-glycerophosphoglycerol, n-C14:0) | 2-Acyl-sn-glycero-3-phosphoglycerol (n-C14:0) + Phosphatidylglycerol (ditetradecanoyl, n-C14:0) → Acyl phosphatidylglycerol (n-C14:0) + sn-glycero-3-phosphoglycerol(1-) | cytosol | - | MCKOFHNF_04287 | -
__Ecoli_panGEMs__LPLIPAL2ATE140: Lysophospholipase L2 (acyltransferase, 2-acyl-glycerophosphoethanolamine, n-C14:0) | PE(0:0/14:0) + Phosphatidylglycerol (ditetradecanoyl, n-C14:0) → Acyl phosphatidylglycerol (n-C14:0) + glycerophosphatidylethanolamine | cytosol | - | MCKOFHNF_04287 | -
__Ecoli_panGEMs__SCYSDS: SUF Cysteine desulfuration | L-cysteine zwitterion + SufSE sulfur acceptor complex → L-alanine + SufSE with bound sulfur | cytosol | - | MCKOFHNF_01864 and MCKOFHNF_01863 | -
__Ecoli_panGEMs__FECRMR1: Ferrichrome reductase | FADH2(2-) + 2 Ferrichrome → FAD + 2 iron(2+) + 2 Ferrichrome minus Fe(III) + 2 hydron | cytosol | - | - | -
__Ecoli_panGEMs__ARBTNR1: Aerobactin reductase | 2 Aerobactin + FADH2(2-) → 2 aerobactinate(3-) + FAD + 2 iron(2+) + 2 hydron | cytosol | - | - | -
__Ecoli_panGEMs__FEOXAMR1: Ferroxamine reductase | FADH2(2-) + 2 Generic ferrioxamine-Fe-III → FAD + 2 iron(2+) + 2 Ferroxamine minus Fe(3) + 2 hydron | cytosol | - | MCKOFHNF_04888 | -
__Ecoli_panGEMs__FE3HOXR1: Fe(III)hydroxamate reductase | FADH2(2-) + 2 Fe(III)hydroxamate → FAD + 2 iron(2+) + 2 Fe(III)hydoxamate, unloaded + 2 hydron | cytosol | - | - | -
__Ecoli_panGEMs__CPGNR1: Coprogen(Fe(III)) reductase | 2 Coprogen + FADH2(2-) → 2 Coprogen unloaded (no Fe(III)) + FAD + 2 iron(2+) + 2 hydron | cytosol | - | - | -
__Ecoli_panGEMs__ACOAD7f: Acyl-CoA dehydrogenase (hexadecanoyl-CoA) | FAD + palmitoyl-CoA(4-) ⇌ FADH2(2-) + (E)-hexadec-2-enoyl-CoA(4-) | cytosol | - | MCKOFHNF_00308 | -
__Ecoli_panGEMs__ACOAD8f: Acyl-CoA dehydrogenase (octadecanoyl-CoA) | FAD + stearoyl-CoA(4-) ⇌ FADH2(2-) + trans-2-octadecenoyl-CoA(4-) | cytosol | - | MCKOFHNF_00308 | -
__Ecoli_panGEMs__ACOAD5f: Acyl-CoA dehydrogenase (dodecanoyl-CoA) | lauroyl-CoA(4-) + FAD ⇌ trans-dodec-2-enoyl-CoA(4-) + FADH2(2-) | cytosol | - | MCKOFHNF_00308 | -
__Ecoli_panGEMs__ACOAD3f: Acyl-CoA dehydrogenase (octanoyl-CoA) | FAD + octanoyl-CoA(4-) ⇌ FADH2(2-) + trans-oct-2-enoyl-CoA(4-) | cytosol | - | MCKOFHNF_00308 | -
__Ecoli_panGEMs__ACOAD2f: Acyl-CoA dehydrogenase (hexanoyl-CoA) | FAD + hexanoyl-CoA(4-) ⇌ FADH2(2-) + trans-hex-2-enoyl-CoA(4-) | cytosol | - | MCKOFHNF_00308 | -
__Ecoli_panGEMs__ACOAD4f: Acyl-CoA dehydrogenase (decanoyl-CoA) | decanoyl-CoA(4-) + FAD ⇌ trans-dec-2-enoyl-CoA(4-) + FADH2(2-) | cytosol | - | MCKOFHNF_00308 | -
__Ecoli_panGEMs__ACOAD6f: Acyl-CoA dehydrogenase (tetradecanoyl-CoA) | FAD + myristoyl-CoA(4-) ⇌ FADH2(2-) + trans-tetradec-2-enoyl-CoA(4-) | cytosol | - | MCKOFHNF_00308 | -
__Ecoli_panGEMs__ACOAD1fr: Acyl-CoA dehydrogenase (butanoyl-CoA) | crotonoyl-CoA(4-) + FADH2(2-) → butyryl-CoA(4-) + FAD | cytosol | - | MCKOFHNF_01879 | -
__Ecoli_panGEMs__ACOAD1fr:2: Acyl-CoA dehydrogenase (butanoyl-CoA) | butyryl-CoA(4-) + FAD → crotonoyl-CoA(4-) + FADH2(2-) | cytosol | - | MCKOFHNF_00308 | -
__Ecoli_panGEMs__APH180: Acylphosphatase (C18:0) | H2O + Octadecanoyl-phosphate (n-C18:0) → 2 hydron + octadecanoate + phosphate | cytosol | - | MCKOFHNF_01100 | -
__Ecoli_panGEMs__2AGPGAT180: 2-acyl-glycerophospho-glycerol acyltransferase (n-C18:0) | 2-Acyl-sn-glycero-3-phosphoglycerol (n-C18:0) + ATP(4-) + octadecanoate → adenosine 5'-monophosphate(2-) + Phosphatidylglycerol (dioctadecanoyl, n-C18:0) + diphosphate(3-) | cytosol | - | MCKOFHNF_03196 | -
__Ecoli_panGEMs__PGSA141: Phosphatidylglycerol synthase (n-C14:1) | CDP-1,2-ditetradec-7-enoylglycerol + sn-glycerol 3-phosphate(2-) → cytidine 5'-monophosphate(2-) + hydron + Phosphatidylglycerophosphate (ditetradec-7-enoyl, n-C14:1) | cytosol | - | MCKOFHNF_02207 | -
__Ecoli_panGEMs__PGPP141: Phosphatidylglycerol phosphate phosphatase (n-C14:1) | H2O + Phosphatidylglycerophosphate (ditetradec-7-enoyl, n-C14:1) → Phosphatidylglycerol (ditetradec-7-enoyl, n-C14:1) + phosphate | cytosol | - | MCKOFHNF_00507 or MCKOFHNF_01514 | -
__Ecoli_panGEMs__PSSA141: Phosphatidylserine syntase (n-C14:1) | CDP-1,2-ditetradec-7-enoylglycerol + L-serine → cytidine 5'-monophosphate(2-) + hydron + Phosphatidylserine (ditetradec-7-enoyl, n-C14:1) | cytosol | - | MCKOFHNF_02908 | -
__Ecoli_panGEMs__PSSA180: Phosphatidylserine syntase (n-C18:0) | CDP-1,2-dioctadecanoylglycerol + L-serine → cytidine 5'-monophosphate(2-) + hydron + Phosphatidylserine (dioctadecanoyl, n-C18:0) | cytosol | - | MCKOFHNF_02908 | -
__Ecoli_panGEMs__CDAPPA180: CDP-Diacylglycerol pyrophostatase (n-C18:0) | CDP-1,2-dioctadecanoylglycerol + H2O → cytidine 5'-monophosphate(2-) + 2 hydron + 1,2-dioctadecanoyl-sn-glycerol 3-phosphate | cytosol | - | MCKOFHNF_04384 | -
__Ecoli_panGEMs__PAPA180: Phosphatidate phosphatase (n-C18:0) | H2O + 1,2-dioctadecanoyl-sn-glycerol 3-phosphate → 1,2-dioctadecanoyl-sn-glycerol + phosphate | cytosol | - | MCKOFHNF_01514 | -
__Ecoli_panGEMs__DAGK180: Diacylglycerol kinase (n-C18:0) | 1,2-dioctadecanoyl-sn-glycerol + ATP(4-) → ADP(3-) + hydron + 1,2-dioctadecanoyl-sn-glycerol 3-phosphate | cytosol | - | MCKOFHNF_04521 | -
__Ecoli_panGEMs__CDAPPA140: CDP-Diacylglycerol pyrophostatase (n-C14:0) | CDP-1,2-ditetradecanoylglycerol + H2O → cytidine 5'-monophosphate(2-) + 2 hydron + 1,2-dimyrsitoylphosphatidate(2-) | cytosol | - | MCKOFHNF_04384 | -
__Ecoli_panGEMs__PGSA140: Phosphatidylglycerol synthase (n-C14:0) | CDP-1,2-ditetradecanoylglycerol + sn-glycerol 3-phosphate(2-) → cytidine 5'-monophosphate(2-) + hydron + Phosphatidylglycerophosphate (ditetradecanoyl, n-C14:0) | cytosol | - | MCKOFHNF_02207 | -
__Ecoli_panGEMs__PGPP140: Phosphatidylglycerol phosphate phosphatase (n-C14:0) | H2O + Phosphatidylglycerophosphate (ditetradecanoyl, n-C14:0) → Phosphatidylglycerol (ditetradecanoyl, n-C14:0) + phosphate | cytosol | - | MCKOFHNF_00507 or MCKOFHNF_01514 | -
__Ecoli_panGEMs__LPADSS: Lipid A disaccaride synthase | lipid X(2-) + UDP-2,3-bis(3-hydroxytetradecanoyl)glucosamine → hydron + 2,3,2',3'-tetrakis(3-hydroxytetradecanoyl)-alpha-D-glucosaminyl-1,6-beta-D-glucosamine 1-phosphate(2-) + UDP(3-) | cytosol | - | MCKOFHNF_00178 | -
__Ecoli_panGEMs__3HAD140: 3-hydroxyacyl-[acyl-carrier-protein] dehydratase (n-C14:0) | (R)-3-Hydroxytetradecanoyl-[acyl-carrier protein] → H2O + Trans-Tetradec-2-enoyl-[acyl-carrier protein] | cytosol | - | MCKOFHNF_01086 or MCKOFHNF_00176 | -
__Ecoli_panGEMs__PGSA181: Phosphatidylglycerol synthase (n-C18:1) | CDP-1,2-dioctadec-11-enoylglycerol + sn-glycerol 3-phosphate(2-) → cytidine 5'-monophosphate(2-) + hydron + Phosphatidylglycerophosphate (dioctadec-11-enoyl, n-C18:1) | cytosol | - | MCKOFHNF_02207 | -
__Ecoli_panGEMs__PGPP181: Phosphatidylglycerol phosphate phosphatase (n-C18:1) | H2O + Phosphatidylglycerophosphate (dioctadec-11-enoyl, n-C18:1) → Phosphatidylglycerol (dioctadec-11-enoyl, n-C18:1) + phosphate | cytosol | - | MCKOFHNF_01514 or MCKOFHNF_00507 | -
__Ecoli_panGEMs__LPLIPAL2ATG181: Lysophospholipase L2 (acyltransferase, 2-acyl-glycerophosphoglycerol, n-C18:1) | 2-Acyl-sn-glycero-3-phosphoglycerol (n-C18:1) + Phosphatidylglycerol (dioctadec-11-enoyl, n-C18:1) → Acyl phosphatidylglycerol (n-C18:1) + sn-glycero-3-phosphoglycerol(1-) | cytosol | - | MCKOFHNF_04287 | -
__Ecoli_panGEMs__LPLIPAL2ATE181: Lysophospholipase L2 (acyltransferase, 2-acyl-glycerophosphoethanolamine, n-C18:1) | 2-Acyl-sn-glycero-3-phosphoethanolamine (n-C18:1) + Phosphatidylglycerol (dioctadec-11-enoyl, n-C18:1) → Acyl phosphatidylglycerol (n-C18:1) + glycerophosphatidylethanolamine | cytosol | - | MCKOFHNF_04287 | -
__Ecoli_panGEMs__CFAS180G: Cyclopropane fatty acid synthase (Phosphatidylglycerol, n-C18:0) | 2 (S)-S-adenosyl-L-methionine + Phosphatidylglycerol (dioctadec-11-enoyl, n-C18:1) → 2 S-adenosyl-L-homocysteine zwitterion + Cyclopropane phosphatidylglycerol (dioctadec-11,12-cyclo-anoyl, n-C18:0 cyclo) + 2 hydron | cytosol | - | MCKOFHNF_01845 | -
__Ecoli_panGEMs__PSSA181: Phosphatidylserine syntase (n-C18:1) | CDP-1,2-dioctadec-11-enoylglycerol + L-serine → cytidine 5'-monophosphate(2-) + hydron + Phosphatidylserine (dioctadec-11-enoyl, n-C18:1) | cytosol | - | MCKOFHNF_02908 | -
__Ecoli_panGEMs__RNDR2b: Ribonucleoside-diphosphate reductase (GDP) (glutaredoxin) | GDP(3-) + Glutaredoxin (reduced) → dGDP(3-) + Glutaredoxin (oxidized) + H2O | cytosol | - | (MCKOFHNF_00981 and MCKOFHNF_03039 and MCKOFHNF_03040) or (MCKOFHNF_03039 and MCKOFHNF_03040 and MCKOFHNF_01194) or (MCKOFHNF_03039 and MCKOFHNF_03040 and MCKOFHNF_01837) or (MCKOFHNF_03039 and MCKOFHNF_03040 and MCKOFHNF_04069) | -
__Ecoli_panGEMs__PSSA161: Phosphatidylserine syntase (n-C16:1) | CDP-1,2-dihexadec-9-enoylglycerol + L-serine → cytidine 5'-monophosphate(2-) + hydron + Phosphatidylserine (dihexadec-9-enoyl, n-C16:1) | cytosol | - | MCKOFHNF_02908 | -
__Ecoli_panGEMs__PGSA161: Phosphatidylglycerol synthase (n-C16:1) | CDP-1,2-dihexadec-9-enoylglycerol + sn-glycerol 3-phosphate(2-) → cytidine 5'-monophosphate(2-) + hydron + Phosphatidylglycerophosphate (dihexadec-9-enoyl, n-C16:1) | cytosol | - | MCKOFHNF_02207 | -
__Ecoli_panGEMs__PGPP161: Phosphatidylglycerol phosphate phosphatase (n-C16:1) | H2O + Phosphatidylglycerophosphate (dihexadec-9-enoyl, n-C16:1) → Phosphatidylglycerol (dihexadec-9-enoyl, n-C16:1) + phosphate | cytosol | - | MCKOFHNF_00507 or MCKOFHNF_01514 | -
__Ecoli_panGEMs__FDMO4: FMNH2-dependent monooxygenase (butanesulfonate) | butane-1-sulfonate + FMNH2(2-) + dioxygen → butanal + FMN + H2O + hydron + sulfite | cytosol | - | MCKOFHNF_01067 | -
__Ecoli_panGEMs__FE3HOXR2: Fe(III)hydroxamate reductase | 2 Fe(III)hydroxamate + FMNH2(2-) → 2 iron(2+) + 2 Fe(III)hydoxamate, unloaded + FMN + 2 hydron | cytosol | - | - | -
__Ecoli_panGEMs__FDMO6: FMNH2-dependent monooxygenase (sulfoacetate) | FMNH2(2-) + dioxygen + sulfonatoacetate → FMN + glyoxylate + H2O + hydron + sulfite | cytosol | - | MCKOFHNF_01067 | -
__Ecoli_panGEMs__FECRMR2: Ferrichrome reductase | 2 Ferrichrome + FMNH2(2-) → 2 iron(2+) + 2 Ferrichrome minus Fe(III) + FMN + 2 hydron | cytosol | - | - | -
__Ecoli_panGEMs__ARBTNR2: Aerobactin reductase | 2 Aerobactin + FMNH2(2-) → 2 aerobactinate(3-) + 2 iron(2+) + FMN + 2 hydron | cytosol | - | - | -
__Ecoli_panGEMs__FEOXAMR2: Ferroxamine reductase | 2 Generic ferrioxamine-Fe-III + FMNH2(2-) → 2 iron(2+) + 2 Ferroxamine minus Fe(3) + FMN + 2 hydron | cytosol | - | MCKOFHNF_04888 | -
__Ecoli_panGEMs__FEENTERR2: Fe-enterobactin reduction (Fe(III)-unloading) | 2 Fe-enterobactin + FMNH2(2-) → 2 enterobactin + 2 iron(2+) + FMN + 2 hydron | cytosol | - | - | -
__Ecoli_panGEMs__FDMO2: FMNH2-dependent monooxygenase (methanesulfonate) | FMNH2(2-) + methanesulfonate + dioxygen → formaldehyde + FMN + H2O + hydron + sulfite | cytosol | - | MCKOFHNF_01067 | -
__Ecoli_panGEMs__CPGNR2: Coprogen(Fe(III)) reductase | 2 Coprogen + FMNH2(2-) → 2 Coprogen unloaded (no Fe(III)) + 2 iron(2+) + FMN + 2 hydron | cytosol | - | - | -
__Ecoli_panGEMs__DHNPA2r: Dihydroneopterin aldolase reversible | Dihydroneopterin ⇌ 2-amino-6-(hydroxymethyl)-7,8-dihydropteridin-4-ol + (Z)-1,2-ethenediol | cytosol | - | MCKOFHNF_03515 | -
__Ecoli_panGEMs__CDAPPA120: CDP-Diacylglycerol pyrophostatase (n-C12:0) | CDP-1,2-didodecanoylglycerol + H2O → cytidine 5'-monophosphate(2-) + 2 hydron + 1,2-didodecanoyl-sn-glycerol 3-phosphate | cytosol | - | MCKOFHNF_04384 | -
__Ecoli_panGEMs__PSSA120: Phosphatidylserine syntase (n-C12:0) | CDP-1,2-didodecanoylglycerol + L-serine → cytidine 5'-monophosphate(2-) + hydron + Phosphatidylserine (didodecanoyl, n-C12:0) | cytosol | - | MCKOFHNF_02908 | -
__Ecoli_panGEMs__APG3PAT181: Acyl-phosphate:glycerol-3-phosphate acyltransferase (C18:1) | sn-glycerol 3-phosphate(2-) + Octadecanoyl-phosphate (n-C18:1) → 1-octadec-11-enoyl-sn-glycerol 3-phosphate + hydron + phosphate | cytosol | - | MCKOFHNF_03516 | -
__Ecoli_panGEMs__APH181: Acylphosphatase (C18:1) | H2O + Octadecanoyl-phosphate (n-C18:1) → 2 hydron + oleate + phosphate | cytosol | - | MCKOFHNF_01100 | -
__Ecoli_panGEMs__2AGPGAT181: 2-acyl-glycerophospho-glycerol acyltransferase (n-C18:1) | 2-Acyl-sn-glycero-3-phosphoglycerol (n-C18:1) + ATP(4-) + oleate → adenosine 5'-monophosphate(2-) + Phosphatidylglycerol (dioctadec-11-enoyl, n-C18:1) + diphosphate(3-) | cytosol | - | MCKOFHNF_03196 | -
__Ecoli_panGEMs__2AGPEAT181: 2-acyl-glycerophospho-ethanolamine acyltransferase (n-C18:1) | 2-Acyl-sn-glycero-3-phosphoethanolamine (n-C18:1) + ATP(4-) + oleate → adenosine 5'-monophosphate(2-) + Phosphatidylethanolamine (dioctadec-11-enoyl, n-C18:1) + diphosphate(3-) | cytosol | - | MCKOFHNF_03196 | -
__Ecoli_panGEMs__METSOXR1: L-methionine-S-oxide reductase | L-methionine (S)-S-oxide + Reduced thioredoxin → H2O + L-methionine + Oxidized thioredoxin | cytosol | - | (MCKOFHNF_02905 and MCKOFHNF_04764) or (MCKOFHNF_04239 and MCKOFHNF_04764) or (MCKOFHNF_04002 and MCKOFHNF_02905) or (MCKOFHNF_04002 and MCKOFHNF_04239) | -
__Ecoli_panGEMs__METSOXR2: L-methionine-R-sulfoxide reductase | L-methionine (R)-S-oxide + Reduced thioredoxin → H2O + L-methionine + Oxidized thioredoxin | cytosol | - | (MCKOFHNF_02905 and MCKOFHNF_01955) or (MCKOFHNF_04239 and MCKOFHNF_01955) or (MCKOFHNF_02009 and MCKOFHNF_04239) or (MCKOFHNF_02009 and MCKOFHNF_02905) | -
__Ecoli_panGEMs__RNDR2: Ribonucleoside-diphosphate reductase (GDP) | GDP(3-) + Reduced thioredoxin → dGDP(3-) + H2O + Oxidized thioredoxin | cytosol | - | (MCKOFHNF_04239 and MCKOFHNF_02550 and MCKOFHNF_02551) or (MCKOFHNF_02905 and MCKOFHNF_02550 and MCKOFHNF_02551) | -
__Ecoli_panGEMs__THIORDXi: Hydrogen peroxide reductase (thioredoxin) | hydrogen peroxide + Reduced thioredoxin → 2 H2O + Oxidized thioredoxin | cytosol | - | (MCKOFHNF_04239 and MCKOFHNF_02773) or MCKOFHNF_01894 or (MCKOFHNF_02905 and MCKOFHNF_02773) | -
__Ecoli_panGEMs__DSBDR: DsbD reductase | Fused thiol:disulfide interchange protein (oxidized) + Reduced thioredoxin → Fused thiol:disulfide interchange protein (reduced) + Oxidized thioredoxin | cytosol | - | (MCKOFHNF_02905 and MCKOFHNF_04673) or (MCKOFHNF_04239 and MCKOFHNF_04673) | -
__Ecoli_panGEMs__HEMEOS: Heme O synthase | 2-trans,6-trans-farnesyl diphosphate(3-) + H2O + ferroheme b(2-) → ferroheme o(2-) + diphosphate(3-) | cytosol | - | MCKOFHNF_00520 | -
ICHORS:2: isochorismate synthase | chorismate(2-) → isochorismate(2-) | cytosol | - | MCKOFHNF_00726 | -
__Ecoli_panGEMs__DNMPPA: Dihydroneopterin monophosphate dephosphorylase | 7,8-dihydroneopterin 3'-phosphate(2-) + H2O → Dihydroneopterin + phosphate | cytosol | - | - | -
__Ecoli_panGEMs__DHNPTE: Dihydroneopterin epimerase | Dihydroneopterin ⇌ 7,8-dihydromonapterin | cytosol | - | MCKOFHNF_03515 | -
__Ecoli_panGEMs__CYANST: Cyanide sulfurtransferase | hydrogen cyanide + Thiosulfate → hydron + sulfite + thiocyanate | cytosol | - | MCKOFHNF_03867 or MCKOFHNF_03032 or MCKOFHNF_02843 | -
__Ecoli_panGEMs__GMAND: GDP-D-mannose dehydratase | GDP-alpha-D-mannose(2-) → Ecoli_panGEMs__gdpofuc_DUP1 + H2O | cytosol | - | MCKOFHNF_02377 | -
__Ecoli_panGEMs__GDMANE: GDP-4-dehydro-6-deoxy-D-mannose epimerase | Ecoli_panGEMs__gdpofuc_DUP1 → GDP-4-dehydro-6-deoxy-alpha-D-mannose(2-) | cytosol | - | MCKOFHNF_02376 | -
GLUN_1: glutaminase | L-glutamine + H2O → L-glutamate(1-) + ammonium | cytosol | - | MCKOFHNF_00576 or MCKOFHNF_01731 | -
__Ecoli_panGEMs__TDPAGTA: DTDP-4-amino-4,6-dideoxy-D-glucose transaminase | dTDP-4-dehydro-6-deoxy-alpha-D-glucose(2-) + L-glutamate(1-) → 2-oxoglutarate(2-) + DTDP-4-amino-4,6-dideoxy-D-galactose | cytosol | - | MCKOFHNF_04249 | -
__Ecoli_panGEMs__ASCBPL: L-ascorbate 6-phosphate lactonase | L-ascorbate-6-phosphate + H2O → 3-dehydro-L-gulonate 6-phosphate + hydron | cytosol | - | MCKOFHNF_04731 | -
PPTHpp: Phosphonate hydrogenase (periplasm) | H2O + hydrogenphosphite → dihydrogen + phosphate | periplasm | - | MCKOFHNF_00473 | -
__Ecoli_panGEMs__CYANSTpp: Cyanide sulfurtransferase (periplasmic) | hydrogen cyanide + Thiosulfate → hydron + sulfite + thiocyanate | periplasm | - | MCKOFHNF_01545 | -
SPODMpp: superoxide dismutase | 2 hydron + 2 superoxide → hydrogen peroxide + dioxygen | periplasm | 1.15.1.1 | MCKOFHNF_01829 | -
__Ecoli_panGEMs__LIPAHT2ex: Core oligosaccharide lipid A:hexadecanoate transferase (n-C16:0) (extracellular membrane) | Core oligosaccharide lipid A + hydron + hexadecanoate → H2O + Hepta-acylated core oligosaccharide lipid A (E. coli) | extracellular space | - | MCKOFHNF_00756 | -
__Ecoli_panGEMs__LIPAHTex: Lipid A:hexadecanoate transferase (n-C16:0) (extracellular membrane) | hydron + hexadecanoate + (Kdo)2-lipid A(6-) (E. coli) → H2O + Hepta-acylated KDO(2)-lipid (A) | extracellular space | - | MCKOFHNF_00756 | -
__Ecoli_panGEMs__ECAP1pp: Enterobacterial common antigen polymerase (periplasm) | 2 alpha-D-FucNAc4-(1->4)-beta-D-ManNAcA-(1->4)-D-GlcNAc-undecaprenyl diphosphate(3-) → (enterobacterial common antigen)x2 undecaprenyl-diphosphate + hydron + ditrans,polycis-undecaprenyl diphosphate(3-) | periplasm | - | MCKOFHNF_04243 and MCKOFHNF_04252 | -
__Ecoli_panGEMs__ECAP2pp: Enterobacterial common antigen polymerase (periplasm) | (enterobacterial common antigen)x2 undecaprenyl-diphosphate + alpha-D-FucNAc4-(1->4)-beta-D-ManNAcA-(1->4)-D-GlcNAc-undecaprenyl diphosphate(3-) → (enterobacterial common antigen)x3 undecaprenyl-diphosphate + hydron + ditrans,polycis-undecaprenyl diphosphate(3-) | periplasm | - | MCKOFHNF_04243 and MCKOFHNF_04252 | -
__Ecoli_panGEMs__ECAP3pp: Enterobacterial common antigen polymerase (periplasm) | (enterobacterial common antigen)x3 undecaprenyl-diphosphate + alpha-D-FucNAc4-(1->4)-beta-D-ManNAcA-(1->4)-D-GlcNAc-undecaprenyl diphosphate(3-) → (enterobacterial common antigen)x4 undecaprenyl-diphosphate + hydron + ditrans,polycis-undecaprenyl diphosphate(3-) | periplasm | - | MCKOFHNF_04243 and MCKOFHNF_04252 | -
__Ecoli_panGEMs__ECA4OALpp: Enterobacterial common antigen (x4) O-antigen ligase (periplasm) | Core oligosaccharide lipid A + (enterobacterial common antigen)x4 undecaprenyl-diphosphate → (enterobacterial common antigen)x4 core oligosaccharide lipid A + hydron + ditrans,polycis-undecaprenyl diphosphate(3-) | periplasm | - | GAP | -
__Ecoli_panGEMs__COLIPAKpp: Lipid A core kinase (periplasm) | Core oligosaccharide lipid A + ditrans,polycis-undecaprenyl diphosphate(3-) → Core oligosaccharide lipid A diphosphate + ditrans,polycis-undecaprenyl phosphate(2-) | periplasm | - | MCKOFHNF_02498 | -
__Ecoli_panGEMs__FE3HOXR3: Fe(III)hydroxamate reductase | 2 Fe(III)hydroxamate + 1,5-dihydroriboflavin → 2 iron(2+) + 2 Fe(III)hydoxamate, unloaded + 2 hydron + riboflavin | cytosol | - | - | -
__Ecoli_panGEMs__FEENTERR3: Fe-enterobactin reduction (Fe(III)-unloading) | 2 Fe-enterobactin + 1,5-dihydroriboflavin → 2 enterobactin + 2 iron(2+) + 2 hydron + riboflavin | cytosol | - | - | -
__Ecoli_panGEMs__LA4NTpp: 4-amino-4-deoxy-L-arabinotransferase (LPS lipid A modification, periplasmic face of membrane)) | Core oligosaccharide lipid A + Undecaprenyl phosphate-4-amino-4-deoxy-L-arabinose → 4-Amino-4-deoxy-L-arabinose modified core oligosaccharide lipid A + ditrans,polycis-undecaprenyl phosphate(2-) | periplasm | - | MCKOFHNF_02570 | -
__Ecoli_panGEMs__AGM4PA: N-Acetyl-D-glucosamine(anhydrous)N-Acetylmuramyl-tetrapeptide amidase | N-Acetyl-D-glucosamine(anhydrous)N-Acetylmuramyl-tetrapeptide + H2O → L-alanine-D-glutamate-meso-2,6-diaminoheptanedioate-D-alanine + N-Acetyl-D-glucosamine(anhydrous)N-Acetylmuramic acid | cytosol | - | MCKOFHNF_00106 | -
__Ecoli_panGEMs__4PCP: Tetrapeptide L,D-carboxypeptidase | L-alanine-D-glutamate-meso-2,6-diaminoheptanedioate-D-alanine + H2O → L-alanine-D-glutamate-meso-2,6-diaminoheptanedioate + D-alanine | cytosol | - | MCKOFHNF_01425 | -
__Ecoli_panGEMs__LADGMDH: L-alanyl-gamma-D-glutamyl-meso-diaminopimelate hydrolase | L-alanine-D-glutamate-meso-2,6-diaminoheptanedioate + H2O → meso-2,6-diaminopimelic acid dizwitterion + L-alanyl-D-glutamate(1-) | cytosol | - | MCKOFHNF_01563 | -
__Ecoli_panGEMs__UM3PL: UDP-N-acetylmuramate:L-alanyl-gamma-D-glutamyl-meso-diaminopimelate ligase | L-alanine-D-glutamate-meso-2,6-diaminoheptanedioate + ATP(4-) + UDP-N-acetyl-alpha-D-muramate(3-) → ADP(3-) + hydron + phosphate + UDP-N-acetyl-alpha-D-muramoyl-L-alanyl-D-gamma-glutamyl-meso-2,6-diaminoheptanedioate(4-) | cytosol | - | MCKOFHNF_04776 | -
__Ecoli_panGEMs__DAAD: D-Amino acid dehydrogenase | D-alanine + FAD + H2O → FADH2(2-) + ammonium + pyruvate | cytosol | - | MCKOFHNF_01421 | -
__Ecoli_panGEMs__UM4PL: UDP-N-acetylmuramate:L-alanyl-gamma-D-glutamyl-meso-diaminopimelate-D-alanine ligase | L-alanine-D-glutamate-meso-2,6-diaminoheptanedioate-D-alanine + ATP(4-) + UDP-N-acetyl-alpha-D-muramate(3-) → ADP(3-) + hydron + phosphate + UDP-N-acetylmuramoyl-L-alanyl-D-gamma-glutamyl-meso-2,6-diaminopimelate-D-alanine | cytosol | - | MCKOFHNF_04776 | -
__Ecoli_panGEMs__UM4PCP: UDP-N-acetylmuramoyl-L-alanyl-D-gamma-glutamyl-meso-2,6-diaminopimelate-D-alanine L,D-carboxypeptidase | H2O + UDP-N-acetylmuramoyl-L-alanyl-D-gamma-glutamyl-meso-2,6-diaminopimelate-D-alanine → D-alanine + UDP-N-acetyl-alpha-D-muramoyl-L-alanyl-D-gamma-glutamyl-meso-2,6-diaminoheptanedioate(4-) | cytosol | - | MCKOFHNF_01425 | -
__Ecoli_panGEMs__AGMH: N-Acetyl-D-glucosamine(anhydrous)N-Acetylmuramyl beta -1,4-N-acetylglucosaminidase | N-Acetyl-D-glucosamine(anhydrous)N-Acetylmuramic acid + H2O → N-acetyl-D-glucosamine + 1,6-anhydro-N-acetyl-beta-muramate | cytosol | - | MCKOFHNF_01236 | -
__Ecoli_panGEMs__DAPAL: 2,3-diaminopropionate amonnia lyase | 2,3-diaminopropionate + H2O → 2 ammonium + pyruvate | cytosol | - | MCKOFHNF_03242 | -
__Ecoli_panGEMs__ARBTNR3: Aerobactin reductase | 2 Aerobactin + 1,5-dihydroriboflavin → 2 aerobactinate(3-) + 2 iron(2+) + 2 hydron + riboflavin | cytosol | - | - | -
__Ecoli_panGEMs__FEOXAMR3: Ferroxamine reductase | 2 Generic ferrioxamine-Fe-III + 1,5-dihydroriboflavin → 2 iron(2+) + 2 Ferroxamine minus Fe(3) + 2 hydron + riboflavin | cytosol | - | MCKOFHNF_04888 | -
__Ecoli_panGEMs__FECRMR3: Ferrichrome reductase | 2 Ferrichrome + 1,5-dihydroriboflavin → 2 iron(2+) + 2 Ferrichrome minus Fe(III) + 2 hydron + riboflavin | cytosol | - | - | -
__Ecoli_panGEMs__CPGNR3: Coprogen(Fe(III)) reductase | 2 Coprogen + 1,5-dihydroriboflavin → 2 Coprogen unloaded (no Fe(III)) + 2 iron(2+) + 2 hydron + riboflavin | cytosol | - | - | -
__Ecoli_panGEMs__AAMYL: Alpha-amylase | 1,4-alpha-D-glucan → Maltohexaose | cytosol | - | MCKOFHNF_02222 | -
__Ecoli_panGEMs__AAMYLpp: Alpha-amylase (periplasm) | 1,4-alpha-D-glucan → Maltohexaose | periplasm | - | MCKOFHNF_04022 | -
__Ecoli_panGEMs__AGM4PCP: N-Acetyl-D-glucosamine(anhydrous)N-Acetylmuramyl-tetrapeptide L,D-carboxypeptidase | N-Acetyl-D-glucosamine(anhydrous)N-Acetylmuramyl-tetrapeptide + H2O → D-alanine + N-Acetyl-D-glucosamine(anhydrous)N-Acetylmuramyl-tripeptide | cytosol | - | MCKOFHNF_01425 | -
__Ecoli_panGEMs__AGM3PA: N-Acetyl-D-glucosamine(anhydrous)N-Acetylmuramyl-tripeptide amidase | N-Acetyl-D-glucosamine(anhydrous)N-Acetylmuramyl-tripeptide + H2O → L-alanine-D-glutamate-meso-2,6-diaminoheptanedioate + N-Acetyl-D-glucosamine(anhydrous)N-Acetylmuramic acid | cytosol | - | MCKOFHNF_00106 | -
__Ecoli_panGEMs__AGM3PH: N-Acetyl-D-glucosamine(anhydrous)N-Acetylmuramyl-tripeptide beta -1,4-N-acetylglucosaminidase | N-Acetyl-D-glucosamine(anhydrous)N-Acetylmuramyl-tripeptide + H2O → N-acetyl-D-glucosamine + 1,6-anhydrous-N-Acetylmuramyl-tripeptide | cytosol | - | MCKOFHNF_01236 | -
__Ecoli_panGEMs__AM3PA: Anhydrous-N-Acetylmuramyl-tripeptide amidase | 1,6-anhydrous-N-Acetylmuramyl-tripeptide + H2O → L-alanine-D-glutamate-meso-2,6-diaminoheptanedioate + 1,6-anhydro-N-acetyl-beta-muramate | cytosol | - | MCKOFHNF_00106 | -
__Ecoli_panGEMs__SELNPS: Selenophosphate synthase | ATP(4-) + H2O + selanide → adenosine 5'-monophosphate(2-) + phosphate + Selenophosphate | cytosol | - | MCKOFHNF_01949 | -
__Ecoli_panGEMs__R08224: selenophosphate:O-phospho-L-seryl-tRNASec selenium transferase | Ecoli_panGEMs__C16638 + H2O + Selenophosphate → 2 phosphate + Ecoli_panGEMs__sectrna | cytosol | - | MCKOFHNF_04046 | -
__Ecoli_panGEMs__UPLA4FNT: Undecaprenyl phosphate-L-Ara4FN transferase | ditrans,polycis-undecaprenyl phosphate(2-) + UDP-4-deoxy-4-formamido-beta-L-arabinopyranose(2-) → Undecaprenyl phosphate-4-amino-4-formyl-L-arabinose + UDP(3-) | cytosol | - | MCKOFHNF_02567 | -
__Ecoli_panGEMs__UPLA4FNF: Undecaprenyl phosphate-L-Ara4FN formylase | H2O + Undecaprenyl phosphate-4-amino-4-formyl-L-arabinose → formate + Undecaprenyl phosphate-4-amino-4-deoxy-L-arabinose | cytosol | - | MCKOFHNF_02569 | -
__Ecoli_panGEMs__HEPT2: Heptosyltransferase II (LPS core synthesis) | ADP-L-glycero-beta-D-manno-heptose(2-) + heptosyl-(KDO)2-lipid A(6-) → ADP(3-) + hydron + Heptosyl-heptosyl-kdo2-lipidA | cytosol | - | MCKOFHNF_04078 | -
__Ecoli_panGEMs__HEPK1: LPS heptose kinase I (LPS core synthesis) | ATP(4-) + Heptosyl-heptosyl-kdo2-lipidA → ADP(3-) + hydron + Phospho-heptosyl-heptosyl-kdo2-lipidA | cytosol | - | MCKOFHNF_04086 | -
__Ecoli_panGEMs__HEPT3: Heptosyltransferase III (LPS core synthesis) | ADP-L-glycero-beta-D-manno-heptose(2-) + Phospho-heptosyl-heptosyl-kdo2-lipidA → ADP(3-) + hydron + Heptosyl-phospho-heptosyl-heptosyl-kdo2-lipidA | cytosol | - | MCKOFHNF_04088 | -
__Ecoli_panGEMs__HEPK2: LPS heptose kinase II (LPS core synthesis) | ATP(4-) + Heptosyl-phospho-heptosyl-heptosyl-kdo2-lipidA → ADP(3-) + hydron + Phospho-heptosyl-phospho-heptosyl-heptosyl-kdo2-lipidA | cytosol | - | GAP | -
__Ecoli_panGEMs__MOAT3C: 3-deoxy-D-manno-octulosonic acid transferase III (LPS core biosynthesis) | CMP-3-deoxy-beta-D-manno-octulosonate(2-) + Phospho-heptosyl-phospho-heptosyl-heptosyl-kdo2-lipidA → cytidine 5'-monophosphate(2-) + hydron + Kdo-phospho-heptosyl-phospho-heptosyl-heptosyl-kdo2-lipidA | cytosol | - | GAP | -
__Ecoli_panGEMs__RHAT1: Rhamnosyltransferase I (LPS core biosynthesis) | dTDP-6-deoxy-beta-L-mannose(2-) + Kdo-phospho-heptosyl-phospho-heptosyl-heptosyl-kdo2-lipidA → dTDP(3-) + hydron + Inner core oligosaccharide lipid A (E coli) | cytosol | - | GAP | -
__Ecoli_panGEMs__GLCTR1: Glucosyltransferase I (LPS core synthesis) | Inner core oligosaccharide lipid A (E coli) + UDP-alpha-D-glucose(2-) → Glucosyl-inner core oligosaccharide lipid A + hydron + UDP(3-) | cytosol | - | MCKOFHNF_04087 | -
__Ecoli_panGEMs__GALT1: Galactosyltransferase I (LPS core synthesis) | Glucosyl-inner core oligosaccharide lipid A + UDP-alpha-D-glucose(2-) → Galactosyl-glucosyl-inner core oligosaccharide lipid A + hydron + UDP(3-) | cytosol | - | GAP | -
__Ecoli_panGEMs__GLCTR2: Glucosyltransferase II (LPS core synthesis) | Galactosyl-glucosyl-inner core oligosaccharide lipid A + UDP-alpha-D-glucose(2-) → Glucosyl-galactosyl-glucosyl-inner core oligosaccharide lipid A + hydron + UDP(3-) | cytosol | - | GAP | -
__Ecoli_panGEMs__GLCTR3: Glucosyltransferase III (LPS core synthesis) | Glucosyl-galactosyl-glucosyl-inner core oligosaccharide lipid A + UDP-alpha-D-glucose(2-) → Glucosyl-glucosyl-galactosyl-glucosyl-inner core oligosaccharide lipid A + hydron + UDP(3-) | cytosol | - | GAP | -
__Ecoli_panGEMs__HEPT4: Heptosyltransferase IV (LPS core synthesis) | ADP-L-glycero-beta-D-manno-heptose(2-) + Glucosyl-glucosyl-galactosyl-glucosyl-inner core oligosaccharide lipid A → ADP(3-) + Core oligosaccharide lipid A + hydron | cytosol | - | GAP | -
ATPM:2: ATP maintenance requirement | ATP(4-) + H2O → ADP(3-) + hydron + phosphate | cytosol | - | MCKOFHNF_00783 or MCKOFHNF_04699 | -
__Ecoli_panGEMs__PRAIS: Phosphoribosylaminoimidazole synthase | ATP(4-) + 2-formamido-N(1)-(5-O-phosphonato-beta-D-ribosyl)acetamidine → ADP(3-) + 5-amino-1-(5-phospho-D-ribosyl)imidazole + 2 hydron + phosphate | cytosol | - | MCKOFHNF_02793 | -
__Ecoli_panGEMs__AIRC2: Phosphoribosylaminoimidazole carboxylase | 5-amino-1-(5-phospho-D-ribosyl)imidazole + ATP(4-) + hydrogencarbonate → 5-carboxylatoamino-1-(5-O-phosphonato-D-ribosyl)imidazole(3-) + ADP(3-) + hydron + phosphate | cytosol | - | MCKOFHNF_00611 | -
__Ecoli_panGEMs__PLIPA1E140pp: Phospholipase A1 (phosphatidylethanolamine, n-C14:0) (periplasm) | H2O + Phosphatidylethanolamine (ditetradecanoyl, n-C14:0) → PE(0:0/14:0) + hydron + tetradecanoate | periplasm | - | MCKOFHNF_04283 | -
__Ecoli_panGEMs__PLIPA1E161pp: Phospholipase A1 (phosphatidylethanolamine, n-C16:1) (periplasm) | H2O + Phosphatidylethanolamine (dihexadec-9enoyl, n-C16:1) → 2-Acyl-sn-glycero-3-phosphoethanolamine (n-C16:1) + hydron + palmitoleate | periplasm | - | MCKOFHNF_04283 | -
__Ecoli_panGEMs__LPLIPAL2G161: Lysophospholipase L2 (2-acylglycerophosphoglycerol, n-C16:1) | 2-Acyl-sn-glycero-3-phosphoglycerol (n-C16:1) + H2O → sn-glycero-3-phosphoglycerol(1-) + hydron + palmitoleate | cytosol | - | MCKOFHNF_04287 | -
__Ecoli_panGEMs__LPLIPAL2G181: Lysophospholipase L2 (2-acylglycerophosphoglycerol, n-C18:1) | 2-Acyl-sn-glycero-3-phosphoglycerol (n-C18:1) + H2O → sn-glycero-3-phosphoglycerol(1-) + hydron + oleate | cytosol | - | MCKOFHNF_04287 | -
__Ecoli_panGEMs__LPLIPAL2E141: Lysophospholipase L2 (2-acylglycerophosphoethanolamine, n-C14:1) | 2-Acyl-sn-glycero-3-phosphoethanolamine (n-C14:1) + H2O → glycerophosphatidylethanolamine + hydron + myristoleate | cytosol | - | MCKOFHNF_04287 | -
__Ecoli_panGEMs__LPLIPAL2E161: Lysophospholipase L2 (2-acylglycerophosphoethanolamine, n-C16:1) | 2-Acyl-sn-glycero-3-phosphoethanolamine (n-C16:1) + H2O → glycerophosphatidylethanolamine + hydron + palmitoleate | cytosol | - | MCKOFHNF_04287 | -
__Ecoli_panGEMs__LPLIPAL2E181: Lysophospholipase L2 (2-acylglycerophosphoethanolamine, n-C18:1) | 2-Acyl-sn-glycero-3-phosphoethanolamine (n-C18:1) + H2O → glycerophosphatidylethanolamine + hydron + oleate | cytosol | - | MCKOFHNF_04287 | -
__Ecoli_panGEMs__LPLIPAL2G180: Lysophospholipase L2 (2-acylglycerophosphoglycerol, n-C18:0) | 2-Acyl-sn-glycero-3-phosphoglycerol (n-C18:0) + H2O → sn-glycero-3-phosphoglycerol(1-) + hydron + octadecanoate | cytosol | - | MCKOFHNF_04287 | -
__Ecoli_panGEMs__LPLIPAL2G141: Lysophospholipase L2 (2-acylglycerophosphoglycerol, n-C14:1) | 2-Acyl-sn-glycero-3-phosphoglycerol (n-C14:1) + H2O → sn-glycero-3-phosphoglycerol(1-) + hydron + myristoleate | cytosol | - | MCKOFHNF_04287 | -
__Ecoli_panGEMs__PLIPA1E120pp: Phospholipase A1 (phosphatidylethanolamine, n-C12:0) (periplasm) | H2O + Phosphatidylethanolamine (didodecanoyl, n-C12:0) → 2-Acyl-sn-glycero-3-phosphoethanolamine (n-C12:0) + dodecanoate + hydron | periplasm | - | MCKOFHNF_04283 | -
__Ecoli_panGEMs__ALPATE160pp: Apolipoprotein N-acyltransferase (phosphatidylethanolamine, periplasm) | Applipoprotein + 1,2-dihexadecanoyl-sn-glycero-3-phosphoethanolamine zwitterion → 2-hexadecanoyl-sn-glycero-3-phosphoethanolamine zwitterion + Lipoprotein | periplasm | - | MCKOFHNF_01861 and MCKOFHNF_00790 | -
__Ecoli_panGEMs__PLIPA1E181pp: Phospholipase A1 (phosphatidylethanolamine, n-C18:1) (periplasm) | H2O + Phosphatidylethanolamine (dioctadec-11-enoyl, n-C18:1) → 2-Acyl-sn-glycero-3-phosphoethanolamine (n-C18:1) + hydron + oleate | periplasm | - | MCKOFHNF_04283 | -
__Ecoli_panGEMs__PGPP140pp: Phosphatidylglycerol phosphate phosphatase (periplasm, n-C14:0) | H2O + Phosphatidylglycerophosphate (ditetradecanoyl, n-C14:0) → Phosphatidylglycerol (ditetradecanoyl, n-C14:0) + phosphate | periplasm | - | MCKOFHNF_00507 or MCKOFHNF_01514 | -
__Ecoli_panGEMs__PLIPA1G140pp: Phospholipase A1 (phosphatidylglycerol, n-C14:0) (periplasm) | H2O + Phosphatidylglycerol (ditetradecanoyl, n-C14:0) → 2-Acyl-sn-glycero-3-phosphoglycerol (n-C14:0) + hydron + tetradecanoate | periplasm | - | MCKOFHNF_04283 | -
__Ecoli_panGEMs__PLIPA2G140pp: Phospholipase A2 (phosphatidylglycerol, n-C14:0) (periplasm) | H2O + Phosphatidylglycerol (ditetradecanoyl, n-C14:0) → 1-tetradecanoyl-sn-glycero-3-phospho-(1'-sn-glycerol)(1-) + hydron + tetradecanoate | periplasm | - | MCKOFHNF_04283 | -
__Ecoli_panGEMs__CLPNS140pp: Cardiolipin synthase (periplasmic, n-C14:0) | 2 Phosphatidylglycerol (ditetradecanoyl, n-C14:0) ⇌ Cardiolipin (tetratetradecanoyl, n-C14:0) + glycerol | periplasm | - | MCKOFHNF_01484 or MCKOFHNF_00918 | -
__Ecoli_panGEMs__CLPNH140pp: Cardiolipin hydrolase (periplasm, n-C14:0) | Cardiolipin (tetratetradecanoyl, n-C14:0) + H2O → hydron + 1,2-dimyrsitoylphosphatidate(2-) + Phosphatidylglycerol (ditetradecanoyl, n-C14:0) | periplasm | - | - | -
__Ecoli_panGEMs__PLIPA2A140pp: Phospholipase A2 (phosphatidate, n-C14:0) (periplasm) | H2O + 1,2-dimyrsitoylphosphatidate(2-) → 1-tetradecanoyl-sn-glycerol 3-phosphate + hydron + tetradecanoate | periplasm | - | MCKOFHNF_04283 | -
__Ecoli_panGEMs__LPLIPAL1A140pp: Lysophospholipase L1 (2-acylglycerophosphotidate, n-C14:0) (periplasm) | 1-tetradecanoyl-sn-glycerol 3-phosphate + H2O → sn-glycerol 3-phosphate(2-) + hydron + tetradecanoate | periplasm | - | MCKOFHNF_00585 | -
__Ecoli_panGEMs__PLIPA1A140pp: Phospholipase A1 (phosphatidate, n-C14:0) (periplasm) | H2O + 1,2-dimyrsitoylphosphatidate(2-) → 2-tetradecanoyl-sn-glycerol 3-phosphate + tetradecanoate | periplasm | - | MCKOFHNF_04283 | -
__Ecoli_panGEMs__CLPNS180pp: Cardiolipin synthase (periplasmic, n-C18:0) | 2 Phosphatidylglycerol (dioctadecanoyl, n-C18:0) ⇌ Cardiolipin (tetraoctadecanoyl, n-C18:0) + glycerol | periplasm | - | MCKOFHNF_01484 or MCKOFHNF_00918 | -
__Ecoli_panGEMs__CLPNH180pp: Cardiolipin hydrolase (periplasm, n-C18:0) | Cardiolipin (tetraoctadecanoyl, n-C18:0) + H2O → hydron + 1,2-dioctadecanoyl-sn-glycerol 3-phosphate + Phosphatidylglycerol (dioctadecanoyl, n-C18:0) | periplasm | - | - | -
__Ecoli_panGEMs__PAPA180pp: Phosphatidate phosphatase (periplasmic, n-C18:0) | H2O + 1,2-dioctadecanoyl-sn-glycerol 3-phosphate → 1,2-dioctadecanoyl-sn-glycerol + phosphate | periplasm | - | MCKOFHNF_01514 | -
__Ecoli_panGEMs__PLIPA2A180pp: Phospholipase A2 (phosphatidate, n-C18:0) (periplasm) | H2O + 1,2-dioctadecanoyl-sn-glycerol 3-phosphate → 1-stearoyl-sn-glycero-3-phosphate(2-) + hydron + octadecanoate | periplasm | - | MCKOFHNF_04283 | -
__Ecoli_panGEMs__PLIPA1A180pp: Phospholipase A1 (phosphatidate, n-C18:0) (periplasm) | H2O + 1,2-dioctadecanoyl-sn-glycerol 3-phosphate → 2-octadecanoyl-sn-glycerol 3-phosphate + octadecanoate | periplasm | - | MCKOFHNF_04283 | -
__Ecoli_panGEMs__PLIPA1G180pp: Phospholipase A1 (phosphatidylglycerol, n-C18:0) (periplasm) | H2O + Phosphatidylglycerol (dioctadecanoyl, n-C18:0) → 2-Acyl-sn-glycero-3-phosphoglycerol (n-C18:0) + hydron + octadecanoate | periplasm | - | MCKOFHNF_04283 | -
__Ecoli_panGEMs__PLIPA2G180pp: Phospholipase A2 (phosphatidylglycerol, n-C18:0) (periplasm) | H2O + Phosphatidylglycerol (dioctadecanoyl, n-C18:0) → 1-octadecanoyl-sn-glycero-3-phospho-(1'-sn-glycerol)(1-) + hydron + octadecanoate | periplasm | - | MCKOFHNF_04283 | -
__Ecoli_panGEMs__CLPNS181pp: Cardiolipin synthase (periplasmic, n-C18:1) | 2 Phosphatidylglycerol (dioctadec-11-enoyl, n-C18:1) ⇌ Cardiolipin (tetraoctadec-11-enoyl, n-C18:1) + glycerol | periplasm | - | MCKOFHNF_01484 or MCKOFHNF_00918 | -
__Ecoli_panGEMs__CLPNH181pp: Cardiolipin hydrolase (periplasm, n-C18:1) | Cardiolipin (tetraoctadec-11-enoyl, n-C18:1) + H2O → hydron + 1,2-dioctadec-11-enoyl-sn-glycerol 3-phosphate + Phosphatidylglycerol (dioctadec-11-enoyl, n-C18:1) | periplasm | - | - | -
__Ecoli_panGEMs__PLIPA1A181pp: Phospholipase A1 (phosphatidate, n-C18:1) (periplasm) | H2O + 1,2-dioctadec-11-enoyl-sn-glycerol 3-phosphate → 2-octadec-11-enoyl-sn-glycerol 3-phosphate + oleate | periplasm | - | MCKOFHNF_04283 | -
__Ecoli_panGEMs__PLIPA2A181pp: Phospholipase A2 (phosphatidate, n-C18:1) (periplasm) | H2O + 1,2-dioctadec-11-enoyl-sn-glycerol 3-phosphate → 1-octadec-11-enoyl-sn-glycerol 3-phosphate + hydron + oleate | periplasm | - | MCKOFHNF_04283 | -
__Ecoli_panGEMs__LPLIPAL1A181pp: Lysophospholipase L1 (2-acylglycerophosphotidate, n-C18:1) (periplasm) | 1-octadec-11-enoyl-sn-glycerol 3-phosphate + H2O → sn-glycerol 3-phosphate(2-) + hydron + oleate | periplasm | - | MCKOFHNF_00585 | -